A KEGG organism pathway
Organism: Amycolatopsis mediterranei U32 (Prokaryotes > Bacteria > Actinomycetota > Amycolatopsis)
Genes are placed on KEGG's reference pathway by orthology. The organism may not use every step.

[Genes]
- rpoD (AMED_2601): RNA polymerase primary sigma factor [K03086]
- AMED_1971: RNA polymerase sigma factor [K02405]

The pathway described above: Flagellar assembly - Amycolatopsis mediterranei U32
KEGG pathway amd02040
Class: Cellular Processes > Cell motility
